Membrane Metabolism in an organism or community that the file does not name
Subsystem of bin_19_unicycler (gzampieri/coco_paper), a genome-scale metabolic model of an organism or community that the file does not name. It holds 9 reactions.
The model file names no subsystems; reactions are grouped by the subsystem or pathway that their identifiers have in BiGG, VMH, KEGG or MetaCyc, so a group may be only a fragment of its pathway.

1. FASm220
   3 H+ + (S)-Methylmalonyl-CoA + 2 NADPH + Arachidic acid → CO2 + CoA + H2O + 2 NADP+ + Methyl behenic acid  (cytosol)

2. FASm240
   3 H+ + (S)-Methylmalonyl-CoA + 2 NADPH + Methyl behenic acid → CO2 + CoA + H2O + 2 NADP+ + Dimethyl lignoceric acid  (cytosol)

3. FASm260
   3 H+ + (S)-Methylmalonyl-CoA + 2 NADPH + Dimethyl lignoceric acid → CO2 + CoA + H2O + 2 NADP+ + Tri-methyl hexacosanoate  (cytosol)

4. FASm280
   3 H+ + (S)-Methylmalonyl-CoA + 2 NADPH + Tri-methyl hexacosanoate → CO2 + CoA + H2O + 2 NADP+ + Tetra-methyl octacosanoate  (cytosol)

5. PDIMAS
   2 H+ + 2 Tetra-methyl octacosanoate + Phthiocerol A → 2 H2O + Phthiocerol dimycocerosate A (Mtb)  (cytosol)

6. PREPTHS
   14 H+ + 2 Malonyl-CoA + 2 (S)-Methylmalonyl-CoA + 10 NADPH + Eicosanoyl-ACP (n-C20:0) → 2 CO2 + 4 CoA + 5 H2O + 10 NADP+ + Phthiocerol precursor bound ACP  (cytosol)

7. PREPHACPH
   H2O + Phthiocerol precursor bound ACP → Acyl carrier protein + H+ + Phthiocerol precursor  (cytosol)

8. PHTHDLS
   H+ + Phthiocerol precursor → CO2 + Phthiodolone  (cytosol)

9. PHTHS
   S-Adenosyl-L-methionine + NADPH + Phthiodolone → S-Adenosyl-L-homocysteine + NADP+ + Phthiocerol A  (cytosol)